Histidine metabolism in Mycobacterium sp. (strain JLS)
Subsystem of Path2Models BMID000000141250, a genome-scale metabolic model of Mycobacterium sp. (strain JLS). It holds 13 reactions and 37 genes.
The model assigns no subsystems; reactions are grouped by the KEGG pathway of their KEGG reaction, so a group may be only a fragment of its pathway. Arrows are two-way because the pipeline did not curate directions.

reaction | equation | compartment | EC | gene rule | PMID
MNXR3522_i: N-Methylhistamine:oxygen oxidoreductase (deaminating) (copper-containing) | H2O + N(tele)-methylhistaminium + dioxygen <-> NH4(+) + hydrogen peroxide + 1-methylimidazole-4-acetaldehyde | intracellular | 1.4.3.4 | Mjls_1526 | -
MNXR55088_i: 1-(5-phospho-D-ribosyl)-ATP:diphosphate phospho-alpha-D-ribosyl-transferase | ATP + 5-phosphoribosyl diphosphate <-> diphosphate(3-) + 1-(5-phospho-D-ribosyl)-ATP | intracellular | 2.4.2.17 | Mjls_3157 or MetaCyc_GHV3_3176_MONOMER | -
MNXR4426_i: Phosphoribosyl-ATP pyrophosphohydrolase | H(+) + diphosphate(3-) + 1-(5-phosphoribosyl)-5'-AMP <-> 1-(5-phospho-D-ribosyl)-ATP + H2O | intracellular | 3.6.1.31 | Mjls_3158 or MetaCyc_GHV3_3177_MONOMER | -
MNXR31722_i: 5-Amino-2-oxopentanoate:2-oxoglutarate aminotransferase | 3-(imidazol-4-yl)-2-oxopropyl phosphate(2-) + L-glutamate <-> L-histidinol phosphate(1-) + 2-oxoglutarate | intracellular | 2.6.1.9 | Mjls_2950 or Mjls_3078 or Mjls_3356 or Mjls_5363 or MetaCyc_GHV3_3097_MONOMER | -
MNXR2969_i: L-Histidinol-phosphate phosphohydrolase | L-histidinol(1+) + phosphate <-> L-histidinol phosphate(1-) + H2O | intracellular | 3.1.3.15 | Mjls_1575 or MetaCyc_GHV3_1582_MONOMER | -
MNXR3090_i: D-erythro-1-(Imidazol-4-yl)glycerol 3-phosphate hydro-lyase | 3-(imidazol-4-yl)-2-oxopropyl phosphate(2-) + H2O <-> D-erythro-1-(imidazol-4-yl)glycerol 3-phosphate(2-) | intracellular | 4.2.1.19 | Mjls_3077 or MetaCyc_GHV3_3096_MONOMER | -
MNXR31741_i: R04558 | H(+) + D-erythro-1-(imidazol-4-yl)glycerol 3-phosphate(2-) + 5-amino-1-(5-phospho-D-ribosyl)imidazole-4-carboxamide(2-) + L-glutamate <-> 5-[(5-phospho-1-deoxy-D-ribulos-1-ylimino)methylamino]-1-(5-phospho-D-ribosyl)imidazole-4-carboxamide + L-glutamine zwitterion | intracellular | 2.4.2.-, 4.1.3.- | Mjls_3073 or Mjls_3076 or MetaCyc_GHV3_3092_MONOMER or MetaCyc_GHV3_3095_MONOMER | -
MNXR4439_i: N-(5'-Phospho-D-ribosylformimino)-5-amino-1- (5''-phospho-D-ribosyl)-4-imidazolecarboxamide ketol-isomerase | 1-(5-phospho-D-ribosyl)-5-[(5-phospho-D-ribosylamino)methylideneamino]imidazole-4-carboxamide(4-) <-> 5-[(5-phospho-1-deoxy-D-ribulos-1-ylimino)methylamino]-1-(5-phospho-D-ribosyl)imidazole-4-carboxamide | intracellular | 5.3.1.16 | Mjls_3075 or MetaCyc_GHV3_3094_MONOMER | -
MNXR4424_i: 1-(5-phospho-D-ribosyl)-AMP 1,6-hydrolase | 1-(5-phospho-D-ribosyl)-5-[(5-phospho-D-ribosylamino)methylideneamino]imidazole-4-carboxamide(4-) <-> 1-(5-phosphoribosyl)-5'-AMP + H2O | intracellular | 3.5.4.19 | Mjls_3072 or MetaCyc_GHV3_3091_MONOMER | -
MNXR790_i: S-adenosyl-L-methionine:L-histidine N-methyltransferase | H(+) + S-adenosyl-L-homocysteine + N(pros)-methyl-L-histidine <-> L-histidine zwitterion + S-adenosyl-L-methionine | intracellular | 2.1.1.- | Mjls_0227 or Mjls_2173 or Mjls_2188 or Mjls_2956 or Mjls_4850 | -
MNXR59227_i: L-histidinal:NAD+ oxidoreductase | H2O + L-histidinal + NAD(+) <-> 2 H(+) + NADH(2-) + L-histidine zwitterion | intracellular | 1.1.1.23 | Mjls_3079 or MetaCyc_GHV3_3098_MONOMER | -
MNXR3098_i: Imidazole acetaldehyde:NAD+ oxidoreductase | 2 H(+) + NADH(2-) + imidazole-4-acetate <-> imidazole-4-acetaldehyde + H2O + NAD(+) | intracellular | 1.2.1.3 | Mjls_0080 or Mjls_0620 or Mjls_1297 or Mjls_4776 or Mjls_4961 or MetaCyc_GHV3_624_MONOMER or MetaCyc_GHV3_1618_MONOMER or MetaCyc_GHV3_2250_MONOMER | -
MNXR58251_i: L-Histidinol:NAD+ oxidoreductase | H(+) + NADH(2-) + L-histidinal <-> L-histidinol(1+) + NAD(+) | intracellular | 1.1.1.23 | Mjls_3079 or MetaCyc_GHV3_3098_MONOMER | -